Cardiolipin Biosynthesis CL(i-12:0/i-12:0/a-15:0/20:0) (SMP0431199)

Organism: Mus musculus
Category: Metabolite Pathway / Metabolic

Summary:
Cardiolipin (CL) is an important component of the inner mitochondrial membrane where it constitutes about 20% of the total lipid composition. It is essential for the optimal function of numerous enzymes that are involved in mitochondrial energy metabolism (Wikipedia). Cardiolipin biosynthesis occurs mainly in the mitochondria, but there also exists an alternative synthesis route for CDP-diacylglycerol that takes place in the endoplasmic reticulum. This second route may supplement this pathway. All membrane-localized enzymes are coloured dark green in the image. First, dihydroxyacetone phosphate (or glycerone phosphate) from glycolysis is used by the cytosolic enzyme glycerol-3-phosphate dehydrogenase [NAD(+)] to synthesize sn-glycerol 3-phosphate. Second, the mitochondrial outer membrane enzyme glycerol-3-phosphate acyltransferase esterifies an acyl-group to the sn-1 position of sn-glycerol 3-phosphate to form 1-acyl-sn-glycerol 3-phosphate (lysophosphatidic acid or LPA). Third, the enzyme 1-acyl-sn-glycerol-3-phosphate acyltransferase converts LPA into phosphatidic acid (PA or 1,2-diacyl-sn-glycerol 3-phosphate) by esterifying an acyl-group to the sn-2 position of the glycerol backbone. PA is then transferred to the inner mitochondrial membrane to continue cardiolipin synthesis. Fourth, magnesium-dependent phosphatidate cytidylyltransferase catalyzes the conversion of PA into CDP-diacylglycerol. Fifth, CDP-diacylglycerol--glycerol-3-phosphate 3-phosphatidyltransferase synthesizes phosphatidylglycerophosphate (PGP). Sixth, phosphatidylglycerophosphatase and protein-tyrosine phosphatase dephosphorylates PGP to form phosphatidylglycerol (PG). Last, cardiolipin synthase catalyzes the synthesis of cardiolipin by transferring a phosphatidyl group from a second CDP-diacylglycerol to PG. It requires a divalent metal cation cofactor.

Reactions among these elements:
1. Dihydroxyacetone phosphate + NADH => Glycerol 3-phosphate + NAD; catalyst: Glycerol-3-phosphate dehydrogenase [NAD(+)], cytoplasmic (Gpd1)
2. Isododecanoyl-CoA + Glycerol 3-phosphate => Coenzyme A + LysoPA(i-12:0/0:0); catalyst: Glycerol-3-phosphate acyltransferase
3. LysoPA(i-12:0/0:0) + Isododecanoyl-CoA => PA(i-12:0/i-12:0) + Coenzyme A; catalyst: 1-Acyl-sn-glycerol-3-phosphate acyltransferase epsilon
4. Cytidine triphosphate + PA(i-12:0/i-12:0) => Pyrophosphate + CDP-DG(i-12:0/i-12:0); catalyst: Phosphatidate cytidylyltransferase 2
5. CDP-DG(i-12:0/i-12:0) + Glycerol 3-phosphate => PGP(i-12:0/i-12:0) + Cytidine monophosphate; catalyst: CDP-diacylglycerol--glycerol-3-phosphate 3-phosphatidyltransferase, mitochondrial

Proteins:
Glycerol-3-phosphate dehydrogenase [NAD(+)], cytoplasmic (Gpd1, P13707); Glycerol-3-phosphate dehydrogenase [NAD(+)], cytoplasmic (Gpd1, Q5DTS5); 1-Acyl-sn-glycerol-3-phosphate acyltransferase epsilon (Agpat5, Q9D1E8); 1-acyl-sn-glycerol-3-phosphate acyltransferase epsilon (Agpat5, Q8CGN6); Phosphatidate cytidylyltransferase 2 (Cds2, Q99L43); Phosphatidate cytidylyltransferase 2 (Cds2, Q6NSU1); CDP-diacylglycerol--glycerol-3-phosphate 3-phosphatidyltransferase, mitochondrial (Pgs1, Q8BHF7); CDP-diacylglycerol--glycerol-3-phosphate 3-phosphatidyltransferase, mitochondrial (Pgs1, Q8R4R7); Phosphatidylglycerophosphatase and protein-tyrosine phosphatase 1 (Ptpmt1, Q66GT5); Phosphatidylglycerophosphatase and protein-tyrosine phosphatase 1 (Ptpmt1, Q9D622); Glycerol-3-phosphate acyltransferase; Cardiolipin synthase

Genes in the diagram:
Gpam, Crls1

Metabolites:
CDP-DG(i-12:0/i-12:0); Coenzyme A; Cytidine monophosphate; Cytidine triphosphate; Dihydroxyacetone phosphate; Glycerol 3-phosphate; Hydrogen Ion; Isododecanoyl-CoA; LysoPA(i-12:0/0:0); NAD; NADH; PA(i-12:0/i-12:0); PG(16:0/16:0); PGP(i-12:0/i-12:0); Phosphate; Pyrophosphate; Water

References:
PMID 3027100, PMID 3755721, PMID 3015943, PMID 1721057, PMID 16682971, PMID 16141072